Pathway: Arginine and proline metabolism - Haemophilus influenzae 477
KEGG pathway hiw00330
Organism: Haemophilus influenzae 477 (Prokaryotes > Bacteria > other Gammaproteobacteria > Haemophilus)
Genes are placed on KEGG's reference pathway by orthology. The organism may not use every step.
Class: Metabolism > Amino acid metabolism

[Proline biosynthesis, glutamate => proline (module M00015, complete in this genome)]
1) L-Glutamate => L-Glutamyl 5-phosphate. ATP + L-Glutamate <=> ADP + L-Glutamyl 5-phosphate (R00239, EC 2.7.2.11). Catalysed by glutamate 5-kinase: proB (NTHI477_00810).
2) L-Glutamyl 5-phosphate => L-Glutamate 5-semialdehyde. L-Glutamate 5-semialdehyde + Orthophosphate + NADP+ <=> L-Glutamyl 5-phosphate + NADPH + H+ (R03313, EC 1.2.1.41). Catalysed by glutamate-5-semialdehyde dehydrogenase: proA (NTHI477_00414).
3) L-Glutamate 5-semialdehyde <=> (S)-1-Pyrroline-5-carboxylate. L-Glutamate 5-semialdehyde <=> (S)-1-Pyrroline-5-carboxylate + H2O (R03314). Non-enzymatic.
4) (S)-1-Pyrroline-5-carboxylate <=> L-Proline. L-Proline + NADP+ <=> (S)-1-Pyrroline-5-carboxylate + NADPH + H+ (R01251, EC 1.5.1.2). Catalysed by pyrroline-5-carboxylate reductase: proC (NTHI477_01353).

[Further reactions]
gamma-L-Glutamylputrescine => gamma-Glutamyl-gamma-aminobutyraldehyde. gamma-L-Glutamylputrescine + H2O + Oxygen <=> gamma-Glutamyl-gamma-aminobutyraldehyde + Ammonia + Hydrogen peroxide (R07415, EC 1.4.3.-). Catalysed by gamma-glutamylputrescine oxidase: puuB (NTHI477_01610).
(S)-1-Pyrroline-5-carboxylate <=> L-Proline. L-Proline + NAD+ <=> (S)-1-Pyrroline-5-carboxylate + NADH + H+ (R01248, EC 1.5.1.2). Catalysed by pyrroline-5-carboxylate reductase: proC.
L-1-Pyrroline-3-hydroxy-5-carboxylate => Hydroxyproline. Hydroxyproline + NAD+ <=> L-1-Pyrroline-3-hydroxy-5-carboxylate + NADH + H+ (R03291, EC 1.5.1.2). Catalysed by pyrroline-5-carboxylate reductase: proC.
L-1-Pyrroline-3-hydroxy-5-carboxylate => Hydroxyproline. Hydroxyproline + NADP+ <=> L-1-Pyrroline-3-hydroxy-5-carboxylate + NADPH + H+ (R03293, EC 1.5.1.2). Catalysed by pyrroline-5-carboxylate reductase: proC.
L-erythro-4-Hydroxyglutamate => (4R)-4-Hydroxy-2-oxoglutarate. L-erythro-4-Hydroxyglutamate + 2-Oxoglutarate <=> (4R)-4-Hydroxy-2-oxoglutarate + L-Glutamate (R05052, EC 2.6.1.1). Catalysed by aspartate aminotransferase: aspC (NTHI477_00488).

[Modules complete in this genome]
Proline biosynthesis, glutamate => proline (M00015)
